Sulfur cycle - Pseudomonas sediminis
KEGG pathway psej01320
Organism: Pseudomonas sediminis (Prokaryotes > Bacteria > other Gammaproteobacteria > Pseudomonas)
Projected from a reference pathway through KEGG orthologs, so not all of it need apply to this organism.
Class: Pathway map

Sulfur is one of the six most common chemical elements CHNOPS that constitute living organisms. This map shows a biogeochemical cycle of sulfur compounds and how different microorganisms are responsible for chemical transformations under different environments including atmospheric, hydrospheric and lithospheric environments. Details of chemical reactions and responsible enzymes are shown in map00920 for Sulfur metabolism. Here chemical transformations are represented by KEGG modules, including sulfur reduction from elemental sulfur to hydrogen sulfide by sulfur-reducing bacteria and archaea, sulfide oxidation from hydrogen sulfide to elemental sulfur by sulfur-oxidizing phototrophs, sulfur oxidataion from thiosulfate to sulfate by sulfur-oxidizing chemotrophs, dissimilatory sulfate reduction by sulfate-reducing bacteria and archaea, and assimilatory sulfate reduction by both prokaryotes and eukaryotes excluding animals.

Assimilatory sulfate reduction, sulfate => H2S (module M00176, complete in this genome):
1. Sulfate => Adenylyl sulfate. ATP + Sulfate <=> Diphosphate + Adenylyl sulfate (R00529, EC 2.7.7.4). Catalysed by bifunctional enzyme CysN/CysC: cysN (HNQ25_19795); sulfate adenylyltransferase subunit 2: cysD (HNQ25_19800).
2. Adenylyl sulfate => 3'-Phosphoadenylyl sulfate. ATP + Adenylyl sulfate <=> ADP + 3'-Phosphoadenylyl sulfate (R00509, EC 2.7.1.25). Catalysed by bifunctional enzyme CysN/CysC: cysN.
3. 3'-Phosphoadenylyl sulfate => Sulfite. Thioredoxin + 3'-Phosphoadenylyl sulfate <=> Thioredoxin disulfide + Sulfite + Adenosine 3',5'-bisphosphate (R02021, EC 1.8.4.8). Catalysed by phosphoadenosine phosphosulfate reductase: HNQ25_12375.
4. Sulfite => Hydrogen sulfide. Hydrogen sulfide + 3 NADP+ + 3 H2O <=> Sulfite + 3 NADPH + 3 H+ (R00858, EC 1.8.1.2). Catalysed by sulfite reductase (NADPH) flavoprotein alpha-component: HNQ25_20185; sulfite reductase (NADPH) hemoprotein beta-component: HNQ25_09280, HNQ25_13220.

Further reactions:
- Thiosulfate => Tetrathionate. 2 Thiosulfate + 2 Ferricytochrome c <=> Tetrathionate + 2 Ferrocytochrome c (R00029, EC 1.8.2.2). Catalysed by thiosulfate dehydrogenase: HNQ25_05910.
- Thiosulfate => Sulfate. Thiosulfate + 5 H2O + 8 Ferricytochrome c <=> 2 Sulfate + 8 Ferrocytochrome c + 10 H+ (R10151). Catalysed by sulfur-oxidizing protein SoxY: HNQ25_11435.
- Hydrogen sulfide => L-Cysteine. O-Acetyl-L-serine + Hydrogen sulfide <=> L-Cysteine + Acetate (R00897, EC 2.5.1.47). Catalysed by cysteine synthase: cysK (HNQ25_15340).

Modules complete in this genome:
- Cysteine biosynthesis, serine => cysteine (M00021)
- Assimilatory sulfate reduction, sulfate => H2S (M00176)
